Model Exported from COBRA Toolbox (BioSystemsUM/merlinv4_paper): genome-scale metabolic model of Toxoplasma gondii ME49
File Tgondii.xml in the GitHub repository BioSystemsUM/merlinv4_paper.

The model has 2655 reactions, 2674 metabolites and 1017 genes. Metabolites by compartment: unknownCompartment1 2674.

Subsystems (reactions, genes):
- Reactions with no subsystem: 239, 302
- Steroid hormone biosynthesis: 101, 24
- Purine metabolism: 88, 121
- Pyrimidine metabolism: 79, 61
- Metabolism of xenobiotics by cytochrome P450: 68, 29
- Fatty acid biosynthesis: 58, 43
- Glycerophospholipid metabolism: 57, 106
- Amino sugar and nucleotide sugar metabolism: 52, 39
- Ubiquinone and other terpenoid-quinone biosynthesis: 50, 54
- Arginine and proline metabolism: 48, 44
- Cysteine and methionine metabolism: 48, 41
- Tyrosine metabolism: 46, 27
- Glycine, serine and threonine metabolism: 45, 74
- Porphyrin and chlorophyll metabolism: 44, 54
- Tryptophan metabolism: 44, 58
- Folate biosynthesis: 42, 32
- Primary bile acid biosynthesis: 42, 17
- Carotenoid biosynthesis: 41, 26
- Phenylpropanoid biosynthesis: 40, 26
- Inositol phosphate metabolism: 40, 51
- Pyruvate metabolism: 37, 62
- Fatty acid degradation: 37, 31
- Valine, leucine and isoleucine degradation: 37, 60
- Glycolysis / Gluconeogenesis: 35, 65
- Propanoate metabolism: 35, 62
- Glucosinolate biosynthesis: 34, 6
- Fatty acid elongation: 34, 25
- Biosynthesis of unsaturated fatty acids: 34, 25
- Glyoxylate and dicarboxylate metabolism: 33, 59
- Alanine, aspartate and glutamate metabolism: 33, 50
- Arachidonic acid metabolism: 33, 56
- Terpenoid backbone biosynthesis: 31, 43
- Pentose phosphate pathway: 31, 49
- Flavonoid biosynthesis: 31, 8
- Butanoate metabolism: 29, 50
- Galactose metabolism: 29, 26
- Glutathione metabolism: 28, 39
- Fructose and mannose metabolism: 28, 46
- Steroid biosynthesis: 28, 40
- Phenylalanine metabolism: 27, 35
- Isoquinoline alkaloid biosynthesis: 27, 20
- Aminoacyl-tRNA biosynthesis: 27, 36
- Drug metabolism - cytochrome P450: 27, 15
- Brassinosteroid biosynthesis: 27, 3
- Starch and sucrose metabolism: 26, 25
- beta-Alanine metabolism: 26, 33
- N-Glycan biosynthesis: 26, 34
- Drug metabolism - other enzymes: 26, 26
- Carbon fixation pathways in prokaryotes: 25, 55
- Nicotinate and nicotinamide metabolism: 24, 32
- Lysine degradation: 24, 86
- Glycerolipid metabolism: 24, 52
- Phenylalanine, tyrosine and tryptophan biosynthesis: 24, 18
- Citrate cycle (TCA cycle): 23, 39
- Pentose and glucuronate interconversions: 23, 28
- Methane metabolism: 21, 39
- One carbon pool by folate: 21, 14
- Insect hormone biosynthesis: 21, 34
- Diterpenoid biosynthesis: 21, 12
- Lysine biosynthesis: 20, 18
- Nitrogen metabolism: 19, 22
- Carbon fixation in photosynthetic organisms: 19, 25
- Sphingolipid metabolism: 19, 29
- Retinol metabolism: 19, 39
- Arginine biosynthesis: 18, 49
- Pantothenate and CoA biosynthesis: 18, 21
- Cyanoamino acid metabolism: 18, 13
- Isoflavonoid biosynthesis: 18, 3
- alpha-Linolenic acid metabolism: 18, 50
- Sesquiterpenoid and triterpenoid biosynthesis: 17, 14
- Sulfur metabolism: 16, 32
- Thiamine metabolism: 16, 57
- Biotin metabolism: 16, 20
- Selenocompound metabolism: 16, 20
- Vitamin B6 metabolism: 15, 14
- Benzoate degradation: 15, 28
- Various types of N-glycan biosynthesis: 15, 20
- Ascorbate and aldarate metabolism: 14, 18
- Aflatoxin biosynthesis: 14, 28
- Ether lipid metabolism: 14, 65
- Cutin, suberine and wax biosynthesis: 14, 11
- Biosynthesis of various secondary metabolites - part 2: 13, 13
- Histidine metabolism: 13, 22
- Other types of O-glycan biosynthesis: 13, 16
- Lipoic acid metabolism: 13, 7
- Valine, leucine and isoleucine biosynthesis: 12, 10
- Aminobenzoate degradation: 11, 22
- Monoterpenoid biosynthesis: 11, 8
- Glycosylphosphatidylinositol (GPI)-anchor biosynthesis: 10, 15
- Geraniol degradation: 10, 14
- Riboflavin metabolism: 9, 17
- Tropane, piperidine and pyridine alkaloid biosynthesis: 9, 13
- Xylene degradation: 8, 5
- Phosphonate and phosphinate metabolism: 8, 10
- Taurine and hypotaurine metabolism: 7, 7
- Zeatin biosynthesis: 7, 2
- Toluene degradation: 7, 7
- Chlorocyclohexane and chlorobenzene degradation: 7, 4
- Glycosaminoglycan biosynthesis - heparan sulfate / heparin: 7, 5
- Staurosporine biosynthesis: 7, 10
- Streptomycin biosynthesis: 6, 11
- Indole alkaloid biosynthesis: 6, 13
- Naphthalene degradation: 6, 9
- C5-Branched dibasic acid metabolism: 6, 7
- Peptidoglycan biosynthesis: 6, 6
- Styrene degradation: 6, 6
- Chloroalkane and chloroalkene degradation: 6, 15
- Glycosphingolipid biosynthesis - globo and isoglobo series: 6, 5
- Biosynthesis of various secondary metabolites - part 1: 6, 1
- Dioxin degradation: 5, 7
- D-Glutamine and D-glutamate metabolism: 5, 28
- Monobactam biosynthesis: 5, 4
- Lipopolysaccharide biosynthesis: 5, 5
- Caprolactam degradation: 5, 11
- Benzoxazinoid biosynthesis: 5, 4
- Mucin type O-glycan biosynthesis: 5, 8
- Glycosphingolipid biosynthesis - lacto and neolacto series: 5, 4
- Limonene and pinene degradation: 5, 5
- Polyketide sugar unit biosynthesis: 4, 4
- Mannose type O-glycan biosynthesis: 4, 12
- Stilbenoid, diarylheptanoid and gingerol biosynthesis: 4, 2
- Glycosphingolipid biosynthesis - ganglio series: 4, 2
- Synthesis and degradation of ketone bodies: 3, 16
- Carbapenem biosynthesis: 3, 3
- Penicillin and cephalosporin biosynthesis: 3, 8
- Glycosaminoglycan biosynthesis - chondroitin sulfate / dermatan sulfate: 3, 3
- Flavone and flavonol biosynthesis: 3, 1
- Linoleic acid metabolism: 3, 23
- Caffeine metabolism: 3, 1
- Indole diterpene alkaloid biosynthesis: 3, 4
- Atrazine degradation: 2, 3
- Polycyclic aromatic hydrocarbon degradation: 2, 3
- Biosynthesis of siderophore group nonribosomal peptides: 2, 7
- Steroid degradation: 2, 15
- Betalain biosynthesis: 2, 3
- Acarbose and validamycin biosynthesis: 2, 4
- D-Arginine and D-ornithine metabolism: 2, 1
- Prodigiosin biosynthesis: 2, 13
- Glycosaminoglycan degradation: 2, 3
- Fluorobenzoate degradation: 2, 1
- Nitrotoluene degradation: 2, 3
- Neomycin, kanamycin and gentamicin biosynthesis: 1, 1
- Novobiocin biosynthesis: 1, 4
- Phenazine biosynthesis: 1, 2
- D-Alanine metabolism: 1, 3
- Ethylbenzene degradation: 1, 2
- Biosynthesis of vancomycin group antibiotics: 1, 3
- Biosynthesis of ansamycins: 1, 1
- Biosynthesis of enediyne antibiotics: 1, 3
- Arabinogalactan biosynthesis - Mycobacterium: 1, 1